Lactobacillus plantarum strain Nizo2260 (Tjmoutinho/Lactobacillus): Streptomycin biosynthesis
Organism: Lactiplantibacillus plantarum
4 reactions and 5 genes.
The model file names no subsystems; reactions are grouped by the subsystem or pathway that their identifiers have in BiGG, VMH, KEGG or MetaCyc, so a group may be only a fragment of its pathway.

1. dTDPglucose 4,6-hydro-lyase (rxn01997_c), EC 4.2.1.46
   dTDPglucose => H2O + dTDP-4-oxo-6-deoxy-D-glucose  (cytosol)
   Genes: 1590_._235_._peg_._544

2. 1D-myo-Inositol 3-phosphate phosphohydrolase (rxn00883_c), EC 3.1.3.25
   H2O + Inositol 3-phosphate => Phosphate + L-Inositol  (cytosol)
   Genes: 1590_._235_._peg_._2072

3. ATP:streptomycin 6-phosphotransferase (rxn01593_c), EC 2.7.1.72
   ATP + Streptomycin <=> ADP + Streptomycin 6-phosphate  (cytosol)
   Genes: 1590_._235_._peg_._3171 or 1590_._235_._peg_._448

4. ATP:D-glucose 6-phosphotransferase (rxn00216_c), EC 2.7.1.1, 2.7.1.2
   ATP + D-Glucose <=> ADP + H+ + D-glucose-6-phosphate  (cytosol)
   Genes: 1590_._235_._peg_._216